AGORA2 Lactobacillus fermentum CECT 5716: Citric acid cycle
Organism: Lactobacillus fermentum CECT 5716
3 reactions and 2 genes.
Reactions are grouped by the subsystem they have in other AGORA2 strains.

reaction | equation | compartment | EC | gene rule | PMID
fumarate reductase | Fumarate + Ubiquinol-8 => Ubiquinone-8 + Succinate | cytoplasm | 1.3.99.1 | - | -
Isocitrate Dehydrogenase (NADP) | Isocitrate + NADP+ => 2-Oxoglutarate + CO2 + NADPH | cytoplasm | 1.1.1.42 | 712938.3.1123_7.peg | -
phosphoenolpyruvate carboxykinase | ATP + Oxaloacetate => ADP + CO2 + Phosphoenolpyruvate | cytoplasm | 4.1.1.49 | 712938.3.1083_20.peg | -

Genes: 712938.3.1123_7.peg, 712938.3.1083_20.peg